AGORA2 Escherichia coli KTE1: Drug metabolism
Organism: Escherichia coli KTE1
185 reactions and 4 genes.

1. 1-hydroxy S-ibuprofen beta-glucuronidase
   1-hydroxy S-ibuprofen-glucuronide + H2O -> 1-hydroxy S-ibuprofen + D-glucuronate + H+  (cytosol)
   Genes: 1169315.3.2589_56.peg

2. 1-OH-midazolam-glucuronide beta-glucuronidase
   1-OH-midazolam-glucuronide + H2O -> 1-OH-midazolam + D-glucuronate  (cytosol)
   Genes: 1169315.3.2589_56.peg

3. 2-hydroxy-atorvastatin-acyl-glucuronide beta-glucuronidase
   2-hydroxy-atorvastatin-acyl-glucuronide + H2O -> 2-hydroxy-atorvastatin-acid / ortho-hydroxy-atorvastatin acid + D-glucuronate + H+  (cytosol)
   Genes: 1169315.3.2589_56.peg

4. 2-hydroxy-atorvastatin-lactone-glucuronide beta-glucuronidase
   2-hydroxy-atorvastatin-lactone-glucuronide + H2O -> 2-hydroxy-atorvastatin-lactone / ortho-hydroxy-atorvastatin lactone + D-glucuronate  (cytosol)
   Genes: 1169315.3.2589_56.peg

5. 2-hydroxy-S-ibuprofen beta-glucuronidase
   2-hydroxy S-ibuprofen-glucuronide + H2O -> 2-hydroxy-S-ibuprofen + D-glucuronate + H+  (cytosol)
   Genes: 1169315.3.2589_56.peg

6. 2-Hydroxy Carbamazepine Glucuronide beta-glucuronidase
   2-Hydroxy Carbamazepine Glucuronide + H2O -> 2-Hydroxycarbamazepine + D-glucuronate  (cytosol)
   Genes: 1169315.3.2589_56.peg

7. 2-Hydroxymetronidazole Glucuronide beta-glucuronidase
   2-Hydroxymetronidazole Glucuronide + H2O -> 2-Hydroxymetronidazole + D-glucuronate  (cytosol)
   Genes: 1169315.3.2589_56.peg

8. 3-hydroxy S-ibuprofen beta-glucuronidase
   3-hydroxy S-ibuprofen-glucuronide + H2O -> 3-hydroxy S-ibuprofen + D-glucuronate + H+  (cytosol)
   Genes: 1169315.3.2589_56.peg

9. 3-Hydroxy Carbamazepine Glucuronide beta-glucuronidase
   3-Hydroxy Carbamazepine Glucuronide + H2O -> 3-Hydroxycarbamazepine + D-glucuronate  (cytosol)
   Genes: 1169315.3.2589_56.peg

10. 3-Hydroxydesloratadine Glucuronide beta-glucuronidase
   3-Hydroxydesloratadine Glucuronide + H2O -> 3-Hydroxydesloratadine + D-glucuronate  (cytosol)
   Genes: 1169315.3.2589_56.peg

11. 3-Hydroxy N-Desethylamiodarone Glucuronide (3-Hydroxy_MDEA_Glc) (M15) beta-glucuronidase
   3-Hydroxy N-Desethylamiodarone Glucuronide (3-Hydroxy_MDEA_Glc) (M15) + H2O -> 3-Hydroxy N-Desethylamiodarone (3-Hydroxy_MDEA) (M8) + D-glucuronate  (cytosol)
   Genes: 1169315.3.2589_56.peg

12. 3-Hydroxymorphinan O-Glucuronide beta-glucuronidase
   3-Hydroxymorphinan O-Glucuronide + H2O -> 3-Hydroxymorphinan + D-glucuronate  (cytosol)
   Genes: 1169315.3.2589_56.peg

13. 4-Dehydroxytempol 1-O-Glucuronide beta-glucuronidase
   4-Dehydroxytempol 1-O-Glucuronide + H2O -> 4-Dehydroxytempol + D-glucuronate + H+  (cytosol)
   Genes: 1169315.3.2589_56.peg

14. 4-OH-midazolam-glucuronide beta-glucuronidase
   4-OH-midazolam-glucuronide + H2O -> 4-OH-midazolam + D-glucuronate  (cytosol)
   Genes: 1169315.3.2589_56.peg

15. 4-Hydroxydiclofenac Glucuronide beta-glucuronidase
   4-Hydroxydiclofenac Glucuronide + H2O -> 4-Hydroxydiclofenac + D-glucuronate + H+  (cytosol)
   Genes: 1169315.3.2589_56.peg

16. 4-Hydroxybenzyl Ketoprofen Glucuronide beta-glucuronidase
   4-Hydroxybenzyl Ketoprofen Glucuronide + H2O -> 4-Hydroxybenzyl Ketoprofen + D-glucuronate + H+  (cytosol)
   Genes: 1169315.3.2589_56.peg

17. 4-Hydroxy Levamisole Glucuronide beta-glucuronidase
   4-Hydroxy Levamisole Glucuronide + H2O -> 4-Hydroxy Levamisole (M1) + D-glucuronate  (cytosol)
   Genes: 1169315.3.2589_56.peg

18. 4-Hydroxymethamphetamine Glucuronide beta-glucuronidase
   4-Hydroxymethamphetamine Glucuronide + H2O -> 4-Hydroxymethamphetamine + D-glucuronate + H+  (cytosol)
   Genes: 1169315.3.2589_56.peg

19. 4-Hydroxypropranolol Glucuronide beta-glucuronidase
   4-Hydroxypropranolol Glucuronide + H2O -> 4-Hydroxypropanolol + D-glucuronate  (cytosol)
   Genes: 1169315.3.2589_56.peg

20. 4-Hydroxy Triazolam Glucuronide beta-glucuronidase
   4-Hydroxy Triazolam Glucuronide + H2O -> 4-Hydroxytriazolam + D-glucuronate  (cytosol)
   Genes: 1169315.3.2589_56.peg

21. 4-Hydroxyvoriconazole Glucuronide beta-glucuronidase
   4-Hydroxyvoriconazole Glucuronide + H2O -> 4-Hydroxyvoriconazole + D-glucuronate + H+  (cytosol)
   Genes: 1169315.3.2589_56.peg

22. Dihydrouracil Dehydrogenase (NADP) (5,6-dihydro-fluorouracil)
   5,6-Dihydro-5-fluorouracil + NADP+ <-> 5-Fluorouracil + H+ + NADPH  (cytosol)
   Genes: 1169315.3.3166_36.peg

23. 5-hydroxy-fluvastatin-glucuronide beta-glucuronidase
   5-hydroxy-fluvastatin-glucuronide + H2O -> 5-hydroxy-fluvastatin + D-glucuronate  (cytosol)
   Genes: 1169315.3.2589_56.peg

24. 5-Hydroxy-Sulfapyridine-O-Glucuronide beta-glucuronidase
   5-Hydroxy-Sulfapyridine-O-Glucuronide + H2O -> 5-Hydroxy-Sulfapyridine + D-glucuronate + H+  (cytosol)
   Genes: 1169315.3.2589_56.peg

25. 6-beta-OH-gliclazide-glucuronide beta-glucuronidase
   6-beta-OH-gliclazide-glucuronide + H2O -> 6-beta-OH-gliclazide + D-glucuronate  (cytosol)
   Genes: 1169315.3.2589_56.peg

26. 6-hydroxy-fluvastatin-glucuronide beta-glucuronidase
   6-hydroxy-fluvastatin-glucuronide + H2O -> 6-hydroxy-fluvastatin + D-glucuronate  (cytosol)
   Genes: 1169315.3.2589_56.peg

27. 7-beta-OH-gliclazide beta-glucuronidase
   7-beta-OH-gliclazide-glucuronide + H2O -> 7-beta-OH-gliclazide + D-glucuronate  (cytosol)
   Genes: 1169315.3.2589_56.peg

28. 7-hydroxy-Efavirenz Glucuronide beta-glucuronidase
   7-hydroxy-Efavirenz Glucuronide + H2O -> 7-hydroxy-Efavirenz + D-glucuronate + H+  (cytosol)
   Genes: 1169315.3.2589_56.peg

29. 8 14-Dihydroxyefavirenz Glucuronide beta-glucuronidase
   8,14-Dihydroxyefavirenz Glucuronide + H2O -> 8,14-Dihydroxyefavirenz + D-glucuronate + H+  (cytosol)
   Genes: 1169315.3.2589_56.peg

30. 8-hydroxy-Efavirenz Glucuronide beta-glucuronidase
   8-hydroxy-Efavirenz Glucuronide + H2O -> 8-hydroxy-Efavirenz + D-glucuronate + H+  (cytosol)
   Genes: 1169315.3.2589_56.peg

31. 5-aminosalicylic acid acetylation
   5-Aminosalicylic Acid (Mesalamine) + Acetyl-CoA -> N-Acetyl-5-Aminosalicylic Acid + CoA  (cytosol)
   Genes: 1169315.3.2398_48.peg

32. Acetaminophen glucuronide beta-glucuronidase
   Acetaminophen glucuronide + H2O -> acetaminophen/ paracetamol + D-glucuronate  (cytosol)
   Genes: 1169315.3.2589_56.peg

33. Acetaminophen Glucuronide beta-glucuronidase
   Acetaminophen Glucuronide + H2O -> acetaminophen/ paracetamol + D-glucuronate  (cytosol)
   Genes: 1169315.3.2589_56.peg

34. Acetyl 4-Aminobenzoylglycine Glucuronide beta-glucuronidase
   Acetyl 4-Aminobenzoylglycine Glucuronide + H2O -> Acetyl 4-Aminobenzoylglycine + D-glucuronate  (cytosol)
   Genes: 1169315.3.2589_56.peg

35. Glycerone Phosphate Phosphohydrolase (Fostamatinib), periplasmatic
   O2 [periplasm] + R788 (Fostamatinib) [periplasm] -> CO2 [periplasm] + H+ [cytosol] + phosphate [cytosol] + R406 [periplasm]

36. 4-Hydroxyalprazolam Glucuronide beta-glucuronidase
   4-Hydroxyalprazolam Glucuronide + H2O -> 4-Hydroxyalprazolam + D-glucuronate  (cytosol)
   Genes: 1169315.3.2589_56.peg

37. Alpha-Hydroxyalprazolam Glucuronide beta-glucuronidase
   Alpha-Hydroxyalprazolam Glucuronide + H2O -> Alpha-Hydroxyalprazolam + D-glucuronate  (cytosol)
   Genes: 1169315.3.2589_56.peg

38. Desmethylalfentanil Glucuronide (AM14 Glucuronide) beta-glucuronidase
   Desmethylalfentanil Glucuronide (AM14 Glucuronide) + H2O -> Desmethylalfentanil (AM14) + D-glucuronate + H+  (cytosol)
   Genes: 1169315.3.2589_56.peg

39. AM1c-glucuronide (cyclosporine) beta-glucuronidase
   AM1c-glucuronide (cyclosporine) + H2O -> AM1c (cyclosporine) + D-glucuronate  (cytosol)
   Genes: 1169315.3.2589_56.peg

40. N-(4-Hydroxyphenyl)Propanamide Glucuronide (AM5 Glucuronide) beta-glucuronidase
   N-(4-Hydroxyphenyl)Propanamide Glucuronide (AM5 Glucuronide) + H2O -> N-(4-Hydroxyphenyl)Propanamide (AM5) + D-glucuronate + H+  (cytosol)
   Genes: 1169315.3.2589_56.peg

41. Desmethylnoralfentanil Glucuronide (AM6 Glucuronide) beta-glucuronidase
   Desmethylnoralfentanil Glucuronide (AM6 Glucuronide) + H2O -> Desmethylnoralfentanil (AM6) + D-glucuronate + H+  (cytosol)
   Genes: 1169315.3.2589_56.peg

42. Carboxylamiodarone Glucuronide (M19) beta-glucuronidase
   Carboxylamiodarone Glucuronide (M19) + H2O -> Carboxylamiodarone (M12) + D-glucuronate + H+  (cytosol)
   Genes: 1169315.3.2589_56.peg

43. Amiodarone Glucuronide (M16) beta-glucuronidase
   Amiodarone Glucuronide (M16) + H2O -> Amiodarone + D-glucuronate + H+  (cytosol)
   Genes: 1169315.3.2589_56.peg

44. Amantadine M6 Glucuronide beta-glucuronidase
   Amantadine M6 Glucuronide + H2O -> Oxidation Product Of M3 M6 + D-glucuronate  (cytosol)
   Genes: 1169315.3.2589_56.peg

45. 4-Aminobenzoylglycine Glucuronide beta-glucuronidase
   4-Aminobenzoylglycine Glucuronide + H2O -> 4-Aminobenzoylglycine + D-glucuronate  (cytosol)
   Genes: 1169315.3.2589_56.peg

46. atorvastatin-acyl-glucuronide / G2 beta-glucuronidase
   atorvastatin-acyl-glucuronide / G2 -> atorvastatin-lactone + D-glucuronate  (cytosol)
   Genes: 1169315.3.2589_56.peg

47. atorvastatin-ether-glucuronide -G1 beta-glucuronidase
   atorvastatin-ether-glucuronide -G1 + 2 H2O -> atorvastatin-acid + 2 D-glucuronate  (cytosol)
   Genes: 1169315.3.2589_56.peg

48. atorvastatin-lactone-ether-glucuronide / G3 beta-glucuronidase
   atorvastatin-lactone-ether-glucuronide / G3 + H2O -> atorvastatin-lactone + D-glucuronate  (cytosol)
   Genes: 1169315.3.2589_56.peg

49. Bis-(P-Hydroxy-Phenyl)-Pyridyl-2-Methane Glucuronide beta-glucuronidase
   Bis-(P-Hydroxy-Phenyl)-Pyridyl-2-Methane Glucuronide + H2O -> (Bis-(P-Hydroxyphenyl)-Pyridyl-2-Methane + D-glucuronate + H+  (cytosol)
   Genes: 1169315.3.2589_56.peg

50. BILR M10 beta-glucuronidase
   BILR M10 + H2O -> BILR 355 + D-glucuronate + H+  (cytosol)
   Genes: 1169315.3.2589_56.peg

51. BILR M12 beta-glucuronidase
   BILR M12 + H2O -> BILR M7 + D-glucuronate + H+  (cytosol)
   Genes: 1169315.3.2589_56.peg

52. BILR M15 beta-glucuronidase
   BILR M15 + H2O -> BILR M14 + D-glucuronate + H+  (cytosol)
   Genes: 1169315.3.2589_56.peg

53. BILR M16 beta-glucuronidase
   BILR M16 + H2O -> BILR 355 + D-glucuronate + H+  (cytosol)
   Genes: 1169315.3.2589_56.peg

54. Bosentan Glucuronide beta-glucuronidase
   Bosentan Glucuronide + H2O -> Bosentan + D-glucuronate + H+  (cytosol)
   Genes: 1169315.3.2589_56.peg

55. Benzoic Acid Glucuronide beta-glucuronidase
   Benzoic Acid Glucuronide + H2O -> benzoate + D-glucuronate + H+  (cytosol)
   Genes: 1169315.3.2589_56.peg

56. Chloramphenicol Microbiota nitroreduction, periplasmatic
   Chloramphenicol [periplasm] + H+ [cytosol] + NADPH [cytosol] <-> H2O [cytosol] + NADP+ [cytosol] + Nitrosochloramphenicol [periplasm]

57. S-carboxy ibuprofen beta-glucuronidase
   S-carboxy ibuprofen glucuronide + H2O -> S-carboxy ibuprofen + D-glucuronate + H+  (cytosol)
   Genes: 1169315.3.2589_56.peg

58. Carbamazepine Glucuronide beta-glucuronidase
   Carbamazepine Glucuronide + H2O -> Carbamazepine + D-glucuronate  (cytosol)
   Genes: 1169315.3.2589_56.peg

59. Cytochrome Cbb3 oxidase (Ubiquinol), periplasmatic
   4 H+ [cytosol] + 0.5 O2 [cytosol] + Ubiquinol-8 [cytosol] -> H2O [cytosol] + 4 H+ [periplasm] + Ubiquinone-8 [cytosol]

60. CD6168 Glucuronide beta-glucuronidase
   CD6168 Glucuronide + H2O -> CD6168 + D-glucuronate + 2 H+  (cytosol)
   Genes: 1169315.3.2589_56.peg

61. Chloramphenicol 3-Glucuronide beta-glucuronidase
   Chloramphenicol 3-Glucuronide + H2O -> Chloramphenicol + D-glucuronate  (cytosol)
   Genes: 1169315.3.2589_56.peg

62. Carboxycelecoxib Glucuronide beta-glucuronidase
   Carboxycelecoxib Glucuronide + H2O -> Carboxycelecoxib + D-glucuronate + H+  (cytosol)
   Genes: 1169315.3.2589_56.peg

63. Celecoxib Glucuronide beta-glucuronidase
   Celecoxib Glucuronide + H2O -> Celecoxib + D-glucuronate  (cytosol)
   Genes: 1169315.3.2589_56.peg

64. Clopidogrel Acyl-Beta-D-Glucuronide beta-glucuronidase
   Clopidogrel Acyl-Beta-D-Glucuronide + H2O -> Clopidogrel Carboxylic Acid + D-glucuronate  (cytosol)
   Genes: 1169315.3.2589_56.peg

65. cerivastatin-M1-glucuronide beta-glucuronidase
   cerivastatin-M1-glucuronide + H2O -> cerivastatin-M1 + D-glucuronate  (cytosol)
   Genes: 1169315.3.2589_56.peg

66. cerivastatin-M23-glucuronide beta-glucuronidase
   cerivastatin-M23-glucuronide + H2O -> cerivastatin-M23 + D-glucuronate  (cytosol)
   Genes: 1169315.3.2589_56.peg

67. Clonazepam Microbiota nitroreduction, periplasmatic
   Clonazepam [periplasm] + 3 H+ [cytosol] + 3 NADPH [cytosol] <-> 7-Aminoclonazepam [periplasm] + 2 H2O [cytosol] + 3 NADP+ [cytosol]

68. Deaminated Amiodarone Glucuronide (M14) beta-glucuronidase
   Deaminated Amiodarone Glucuronide (M14) + H2O -> Deaminated Amiodarone (M5) + D-glucuronate  (cytosol)
   Genes: 1169315.3.2589_56.peg

69. Diclofenac Acyl Glucuronide beta-glucuronidase
   Diclofenac Acyl Glucuronide + H2O -> Diclofenac + D-glucuronate + H+  (cytosol)
   Genes: 1169315.3.2589_56.peg

70. Di-N-Desethylamiodarone Glucuronide Conjugate (DDEA_Glc) beta-glucuronidase
   Di-N-Desethylamiodarone Glucuronide Conjugate (DDEA_Glc) + H2O -> Di-N-Desethylamiodarone (DDEA) + D-glucuronate  (cytosol)
   Genes: 1169315.3.2589_56.peg

71. Desmethylastemozole Glucuronide beta-glucuronidase
   Desmethylastemozole Glucuronide + H2O -> Desmethylastemizole + D-glucuronate  (cytosol)
   Genes: 1169315.3.2589_56.peg

72. Digoxin 16-Glucuronide beta-glucuronidase
   Digoxin 16-Glucuronide + H2O -> Digoxin + D-glucuronate + H+  (cytosol)
   Genes: 1169315.3.2589_56.peg

73. Deleobuvir Glucuronide beta-glucuronidase
   Deleobuvir Glucuronide + H2O -> Deleobuvir + D-glucuronate + 2 H+  (cytosol)
   Genes: 1169315.3.2589_56.peg

74. Donepezil Metabolite M11 beta-glucuronidase
   Donepezil Metabolite M11 + H2O -> 6-O-Desmethyldonepezil + D-glucuronate  (cytosol)
   Genes: 1169315.3.2589_56.peg

75. Donepezil Metabolite M12 beta-glucuronidase
   Donepezil Metabolite M12 + H2O -> 5-O-Desmethyl Donepezil + D-glucuronate  (cytosol)
   Genes: 1169315.3.2589_56.peg

76. Donepezil Metabolite M13 beta-glucuronidase
   Donepezil Metabolite M13 + H2O -> Donepezil Metabolite M9 + D-glucuronate  (cytosol)
   Genes: 1169315.3.2589_56.peg

77. Donepezil Metabolite M14 beta-glucuronidase
   Donepezil Metabolite M14 + H2O -> Donepezil Metabolite M9 + D-glucuronate  (cytosol)
   Genes: 1169315.3.2589_56.peg

78. Etravarine Dihydroxylated Glucuronide beta-glucuronidase
   Etravarine Dihydroxylated Glucuronide + H2O -> Etravarine Dihydroxylated (M4, M5, M6) + D-glucuronate + H+  (cytosol)
   Genes: 1169315.3.2589_56.peg

79. Dihydroxyvoriconazole Glucuronide beta-glucuronidase
   Dihydroxyvoriconazole Glucuronide + H2O -> Dihydroxyvoriconazole + D-glucuronate + H+  (cytosol)
   Genes: 1169315.3.2589_56.peg

80. Dextrorphan O-Glucuronide beta-glucuronidase
   Dextrorphan O-Glucuronide + H2O -> Dextrorphan + D-glucuronate + H+  (cytosol)
   Genes: 1169315.3.2589_56.peg

81. Efavirenz Glucuronide beta-glucuronidase
   Efavirenz Glucuronide + H2O -> Efavirenz + D-glucuronate + H+  (cytosol)
   Genes: 1169315.3.2589_56.peg

82. Eltrombopag Glucuronide (M2) beta-glucuronidase
   Eltrombopag Glucuronide (M2) + H2O -> Eltrombopag + D-glucuronate + H+  (cytosol)
   Genes: 1169315.3.2589_56.peg

83. Eltrombopag M4 (Glucuronide Conjugate) beta-glucuronidase
   Eltrombopag M4 (Glucuronide Conjugate) + H2O -> D-glucuronate + H+ + Sb_Y (Intermediate Of M4)  (cytosol)
   Genes: 1169315.3.2589_56.peg

84. Estradiol-17-glucuronide beta-glucuronidase
   17beta-estradiol 3-glucosiduronic acid + H2O -> Estradiol c + D-glucuronate + H+  (cytosol)
   Genes: 1169315.3.2589_56.peg

85. Estriol-16-glucuronide beta-glucuronidase
   16-Glucuronide-estriol + H2O -> Estriol c + D-glucuronate + H+  (cytosol)
   Genes: 1169315.3.2589_56.peg

86. Estrone-3-glucuronide beta-glucuronidase
   estrone 3-glucosiduronic acid + H2O -> Estrone cytosol + D-glucuronate + H+  (cytosol)
   Genes: 1169315.3.2589_56.peg

87. Ezetimibe Glucuronide beta-glucuronidase
   Ezetimibe Glucuronide + H2O -> Ezetimibe + D-glucuronate  (cytosol)
   Genes: 1169315.3.2589_56.peg

88. Cytosine Deaminase (5-Fluorocytosine)
   5-Fluorocytosine + H2O + H+ -> 5-Fluorouracil + Ammonium  (cytosol)
   Genes: 1169315.3.1048.peg

89. Cytosine Deaminase (5-Fluorocytosine), periplasmatic
   5-Fluorocytosine + H2O + H+ -> 5-Fluorouracil + Ammonium  (periplasm)

90. fluvstatin-glucuronide beta-glucuronidase
   fluvstatin-glucuronide + H2O -> fluvastatin + D-glucuronate  (cytosol)
   Genes: 1169315.3.2589_56.peg

91. des-isopropyl-dihydro-fluvastatin-tetranor-glucuronide beta-glucuronidase
   des-isopropyl-dihydro-fluvastatin-tetranor-glucuronide + H2O -> des-isopropyl-dihydro-fluvastatin-tetranor + D-glucuronate  (cytosol)
   Genes: 1169315.3.2589_56.peg

92. Galantamine Glucuronide beta-glucuronidase
   Galantamine Glucuronide + H2O -> D-glucuronate + Galantamine  (cytosol)
   Genes: 1169315.3.2589_56.peg

93. Gemfibrozil 1-O-Beta-Glucuronide beta-glucuronidase
   Gemfibrozil 1-O-Beta-Glucuronide + H2O -> D-glucuronate + Gemfibrozil + H+  (cytosol)
   Genes: 1169315.3.2589_56.peg

94. M3 Glucuronide beta-glucuronidase
   M3 Glucuronide + H2O -> D-glucuronate + Gemfibrozil M3 (Benzoic Acid Metabolite) + H+  (cytosol)
   Genes: 1169315.3.2589_56.peg

95. M2 Glucuronide beta-glucuronidase
   M2 Glucuronide + H2O -> D-glucuronate + Gemfibrozil M2 (Benzyl Alcohol Metabolite) + H+  (cytosol)
   Genes: 1169315.3.2589_56.peg

96. M1 Glucuronide beta-glucuronidase
   M1 Glucuronide + H2O -> D-glucuronate + Gemfibrozil M1 (4-Ring Hydroxylated Metabolite) + H+  (cytosol)
   Genes: 1169315.3.2589_56.peg

97. glucuronide-thiomethyl-acetaminophen conjugate beta-glucuronidase
   glucuronide-thiomethyl-acetaminophen conjugate + H2O -> D-glucuronate + thiomethyl-conjugate-acetaminophen  (cytosol)
   Genes: 1169315.3.2589_56.peg

98. H+/K+ Gastric/Non-Gastric P-ATPase And ABC ATPase, periplasmatic, EC 3.6.3.10, 3.6.3.12
   ATP [cytosol] + H2O [cytosol] + potassium [periplasm] -> ADP [cytosol] + H+ [periplasm] + potassium [cytosol] + phosphate [cytosol]

99. Hesperetin 3 7-Diglucuronide beta-glucuronidase
   H2O + Hesperetin 3,7-Diglucuronide -> D-glucuronate + Hesperetin 7-O-Glucuronide (Aglycone Of Hesperidin)  (cytosol)
   Genes: 1169315.3.2589_56.peg

100. Hesperetin 7-O-Glucuronide (Aglycone Of Hesperidin) beta-glucuronidase
   H2O + Hesperetin 7-O-Glucuronide (Aglycone Of Hesperidin) -> D-glucuronate + Hesperetin  (cytosol)
   Genes: 1169315.3.2589_56.peg

101. Hesperetin 3 7-Diglucuronide beta-glucuronidase
   H2O + Hesperetin 3,7-Diglucuronide -> D-glucuronate + Hesperetin 3-O-Glucuronide (Aglycone Of Hesperidin)  (cytosol)
   Genes: 1169315.3.2589_56.peg

102. Hesperetin 3-O-Glucuronide (Aglycone Of Hesperidin) beta-glucuronidase
   H2O + Hesperetin 3-O-Glucuronide (Aglycone Of Hesperidin) -> D-glucuronate + Hesperetin  (cytosol)
   Genes: 1169315.3.2589_56.peg

103. Hesperetin 3-O-Glucuronide 7-Sulfate beta-glucuronidase
   H2O + Hesperetin 3-O-Glucuronide 7-Sulfate -> D-glucuronate + H+ + Hesperetin 7-O-Sulfate  (cytosol)
   Genes: 1169315.3.2589_56.peg

104. Hesperetin 7-O-Glucuronide 3-Sulfate beta-glucuronidase
   H2O + Hesperetin 7-O-Glucuronide 3-Sulfate -> D-glucuronate + H+ + Hesperetin 3-O-Sulfate  (cytosol)
   Genes: 1169315.3.2589_56.peg

105. ibuprofen acyl glucuronide beta-glucuronidase
   H2O + ibuprofen acyl glucuronide -> D-glucuronate + H+ + ibuprofen-S  (cytosol)
   Genes: 1169315.3.2589_56.peg

106. Indomethacin Glucuronide beta-glucuronidase
   H2O + Indomethacin Glucuronide -> D-glucuronate + H+ + Indomethacin  (cytosol)
   Genes: 1169315.3.2589_56.peg

107. Indanyl Glucuronide M1 beta-glucuronidase
   H2O + Indanyl Glucuronide M1 -> D-glucuronate + H+ + Indinavir  (cytosol)
   Genes: 1169315.3.2589_56.peg

108. 5-aminosalicylic acid acetylation
   Acetyl-CoA + Isoniazid <-> N-Acetylisoniazid + CoA  (cytosol)
   Genes: 1169315.3.2398_48.peg

109. Isosorbide 5-Mononitrate 2-Beta-D-Glucuronide beta-glucuronidase
   H2O + Isosorbide 5-Mononitrate 2-Beta-D-Glucuronide -> D-glucuronate + Isosorbide 5-Mononitrate  (cytosol)
   Genes: 1169315.3.2589_56.peg

110. Ketoprofen Glucuronide beta-glucuronidase
   H2O + Ketoprofen Glucuronide -> D-glucuronate + H+ + Ketoprofen (2-(3-Benzoylphenyl)Propionic Acid)  (cytosol)
   Genes: 1169315.3.2589_56.peg

111. Losartan-N1-glucuronide beta-glucuronidase
   H2O + Losartan-N1-glucuronide -> D-glucuronate + H+ + Losartan  (cytosol)
   Genes: 1169315.3.2589_56.peg

112. Losartan-M4 (glucuronide derivative) beta-glucuronidase
   H2O + Losartan-M4 (glucuronide derivative) -> D-glucuronate + H+ + Losartan-E3174/ losartan-M6  (cytosol)
   Genes: 1169315.3.2589_56.peg

113. Losartan-N2-glucuronide / Losartan-M7 beta-glucuronidase
   H2O + Losartan-N2-glucuronide / Losartan-M7 -> D-glucuronate + H+ + Losartan  (cytosol)
   Genes: 1169315.3.2589_56.peg

114. Midazolam-glucuronide beta-glucuronidase
   H2O + Midazolam-Glucuronide -> D-glucuronate + H+ + Midazolam  (cytosol)
   Genes: 1169315.3.2589_56.peg

115. Midazolam Glucuronide beta-glucuronidase
   H2O + Midazolam Glucuronide -> D-glucuronate + Midazolam  (cytosol)
   Genes: 1169315.3.2589_56.peg

116. Misonidazole Glucuronide beta-glucuronidase
   H2O + Misonidazole Glucuronide -> D-glucuronate + Misonidazole  (cytosol)
   Genes: 1169315.3.2589_56.peg

117. Morphine 3-Glucuronide beta-glucuronidase
   H2O + Morphine 3-Glucuronide -> D-glucuronate + H+ + Morphine  (cytosol)
   Genes: 1169315.3.2589_56.peg

118. Morphine 6-Glucuronide beta-glucuronidase
   H2O + Morphine 6-Glucuronide -> D-glucuronate + H+ + Morphine  (cytosol)
   Genes: 1169315.3.2589_56.peg

119. Metronidazole Beta-D-Glucuronide beta-glucuronidase
   H2O + Metronidazole Beta-D-Glucuronide -> D-glucuronate + Metronidazole  (cytosol)
   Genes: 1169315.3.2589_56.peg

120. Nisoldipine (M5) Glucuronide beta-glucuronidase
   H2O + Nisoldipine (M5) Glucuronide -> D-glucuronate + H+ + Nisoldipine (M5)  (cytosol)
   Genes: 1169315.3.2589_56.peg

121. Norverapamil Glucuronide beta-glucuronidase
   H2O + H+ + Norverapamil Glucuronide -> D-glucuronate + Norverapamil  (cytosol)
   Genes: 1169315.3.2589_56.peg

122. beta-glucuronidase reaction product export Norverapamil, periplasmatic
   Norverapamil [cytosol] -> Norverapamil [periplasm]

123. Nitrazepam Microbiota nitroreduction, periplasmatic
   3 H+ [periplasm] + 3 NADPH [cytosol] + Nitrazepam, Benzalin, Neozepam [periplasm] <-> 7-Amino Nitrozepam [periplasm] + 2 H2O [periplasm] + 3 NADP+ [cytosol]

124. N-Hydroxylated Phenacetin Glucuronide beta-glucuronidase
   N-Hydroxylated Phenacetin Glucuronide + H2O -> N-Hydroxylated Phenacetin + D-glucuronate  (cytosol)
   Genes: 1169315.3.2589_56.peg

125. O-Desmethylepigalantamine Glucuronide beta-glucuronidase
   H2O + O-Desmethylepigalantamine Glucuronide -> D-glucuronate + O-Desmethylepigalantamine  (cytosol)
   Genes: 1169315.3.2589_56.peg

126. O-Desmethylgalantamine Glucuronide beta-glucuronidase
   H2O + O-Desmethylgalantamine Glucuronide -> D-glucuronate + O-Desmethylgalantamine  (cytosol)
   Genes: 1169315.3.2589_56.peg

127. Etravarine Monohydroxylated Glucuronide (M7) beta-glucuronidase
   H2O + Etravarine Monohydroxylated Glucuronide (M7) -> D-glucuronate + H+ + Etravarine Monohydroxylated (M1, M2, M3)  (cytosol)
   Genes: 1169315.3.2589_56.peg

128. Phenobarbital O-Glucuronide beta-glucuronidase
   H2O + Phenobarbital O-Glucuronide -> D-glucuronate + P-Hydroxyphenobarbital  (cytosol)
   Genes: 1169315.3.2589_56.peg

129. 3-(3-Hydroxyphenyl)Propionate Glucuronide beta-glucuronidase
   H2O + 3-(3-Hydroxyphenyl)Propionate Glucuronide -> D-glucuronate + p-hydroxyphenylpropionic acid  (cytosol)
   Genes: 1169315.3.2589_56.peg

130. Phenacetin Glucuronide beta-glucuronidase
   H2O + Phenacetin Glucuronide -> N-Hydroxylated Phenacetin + D-glucuronate  (cytosol)
   Genes: 1169315.3.2589_56.peg

131. Probenecid Acyl Beta-D-Glucuronide beta-glucuronidase
   H2O + Probenecid Acyl Beta-D-Glucuronide -> D-glucuronate + H+ + Probenecid  (cytosol)
   Genes: 1169315.3.2589_56.peg

132. Prontosil Glucuronide beta-glucuronidase
   H2O + Prontosil Glucuronide -> D-glucuronate + Prontosil  (cytosol)
   Genes: 1169315.3.2589_56.peg

133. Propranolol Glucuronide beta-glucuronidase
   H2O + Propranolol Glucuronide -> D-glucuronate + Propranolol  (cytosol)
   Genes: 1169315.3.2589_56.peg

134. Paroxetine Mii Glucuronide beta-glucuronidase
   H2O + Paroxetine Mii Glucuronide -> D-glucuronate + H+ + Paroxetine Mii  (cytosol)
   Genes: 1169315.3.2589_56.peg

135. Paroxetine Mi Glucuronide beta-glucuronidase
   H2O + Paroxetine Mi Glucuronide -> D-glucuronate + H+ + Paroxetine Mi  (cytosol)
   Genes: 1169315.3.2589_56.peg

136. pitavastatin-glucuronide beta-glucuronidase
   2 H2O + pitavastatin-glucuronide -> 2 D-glucuronate + 2 H+ + pitavastatin  (cytosol)
   Genes: 1169315.3.2589_56.peg

137. pravastatin glucuronide beta-glucuronidase
   H2O + pravastatin glucuronide -> D-glucuronate + pravastatin  (cytosol)
   Genes: 1169315.3.2589_56.peg

138. Lactam N-Glucuronide Of R406 beta-glucuronidase
   H2O + Lactam N-Glucuronide Of R406 -> D-glucuronate + H+ + R406  (cytosol)
   Genes: 1169315.3.2589_56.peg

139. Glucuronide R529 beta-glucuronidase
   H2O + Glucuronide R529 -> D-glucuronate + H+ + R529  (cytosol)
   Genes: 1169315.3.2589_56.peg

140. Regorafenib-glucuronide beta-glucuronidase
   H2O + regorafenib-N-ß-glucuronide -> D-glucuronate + H+ + Regorafenib  (cytosol)
   Genes: 1169315.3.2589_56.peg

141. Repaglinide Acyl-Beta-D-Glucuronide beta-glucuronidase
   H2O + Repaglinide Acyl-Beta-D-Glucuronide -> D-glucuronate + H+ + Repaglinide  (cytosol)
   Genes: 1169315.3.2589_56.peg

142. SKF 104557 Carbamyl Glucuronide beta-glucuronidase
   H2O + SKF 104557 Carbamyl Glucuronide -> CO2 + D-glucuronate + H+ + SKF 104557 (N-Despropyl Ropinirole)  (cytosol)
   Genes: 1169315.3.2589_56.peg

143. SKF 96990 Glucuronide beta-glucuronidase
   H2O + SKF 96990 Glucuronide -> D-glucuronate + SKF 96990  (cytosol)
   Genes: 1169315.3.2589_56.peg

144. SKF 89124 Glucuronide beta-glucuronidase
   H2O + SKF 89124 Glucuronide -> D-glucuronate + Hydroxy Ropinirole  (cytosol)
   Genes: 1169315.3.2589_56.peg

145. rosuvastatin-glucuronide beta-glucuronidase
   2 H2O + rosuvastatin-glucuronide -> 2 D-glucuronate + 2 H+ + rosuvastatin  (cytosol)
   Genes: 1169315.3.2589_56.peg

146. R-6-Hydroxywarfarin Glucuronate beta-glucuronidase
   R-6-Hydroxywarfarin Glucuronate + H2O -> R-6-Hydroxywarfarin + D-glucuronate + 2 H+  (cytosol)
   Genes: 1169315.3.2589_56.peg

147. R-7-Hydroxy Warfarin Glucuronate beta-glucuronidase
   R-7-Hydroxy Warfarin Glucuronate + H2O -> R-7-Hydroxywarfarin + D-glucuronate + 2 H+  (cytosol)
   Genes: 1169315.3.2589_56.peg

148. R-8-Hydroxywarfarin Glucuronate beta-glucuronidase
   R-8-Hydroxywarfarin Glucuronate + H2O -> R-8-Hydroxywarfarin + D-glucuronate + 2 H+  (cytosol)
   Genes: 1169315.3.2589_56.peg

149. SCH 488128 beta-glucuronidase
   H2O + SCH 488128 -> Ezetimibe + D-glucuronate  (cytosol)
   Genes: 1169315.3.2589_56.peg

150. SCH 57871 Glucuronide beta-glucuronidase
   H2O + SCH 57871 Glucuronide -> D-glucuronate + SCH 57871  (cytosol)
   Genes: 1169315.3.2589_56.peg

151. Selenate reductase (2-demethylmenaquinone), periplasmatic
   2-Demethylmenaquinol 8 [cytosol] + selenate [periplasm] -> 2-Demethylmenaquinone 8 [cytosol] + H2O [periplasm] + selenite [periplasm]

152. Selenate reductase (Menaquinol), periplasmatic
   Menaquinol 8 [cytosol] + selenate [periplasm] -> H2O [periplasm] + Menaquinone 8 [cytosol] + selenite [periplasm]

153. Nw 1689 Acyl Glucuronide beta-glucuronidase
   H2O + Nw 1689 Acyl Glucuronide -> D-glucuronate + H+ + Nw 1689 (N-Dealkylated Safinamide)  (cytosol)
   Genes: 1169315.3.2589_56.peg

154. Sulfathiazole Glucuronide beta-glucuronidase
   H2O + Sulfathiazole Glucuronide -> D-glucuronate + Sulfathiazole  (cytosol)
   Genes: 1169315.3.2589_56.peg

155. simvastatin-acyl-glucuronide beta-glucuronidase
   H2O + simvastatin-acyl-glucuronide -> D-glucuronate + H+ + simvastatin dihydroxy acid form  (cytosol)
   Genes: 1169315.3.2589_56.peg

156. 2-Sulfamoylacetylphenol Glucuronide beta-glucuronidase
   H2O + 2-Sulfamoylacetylphenol Glucuronide -> D-glucuronate + H+ + 2-Sulfamoylacetylphenol  (cytosol)
   Genes: 1169315.3.2589_56.peg

157. SN38 glucuronide beta-glucuronidase
   H2O + SN38 glucuronide -> D-glucuronate + H+ + SN-38  (cytosol)
   Genes: 1169315.3.2589_56.peg

158. Sulfinpyrazone Glucuronide beta-glucuronidase
   H2O + Sulfinpyrazone Glucuronide -> D-glucuronate + Sulfinpyrazone  (cytosol)
   Genes: 1169315.3.2589_56.peg

159. Sulfinpyrazone Sulfone Glucuronide beta-glucuronidase
   H2O + Sulfinpyrazone Sulfone Glucuronide -> D-glucuronate + Sulfinpyrazone Sulfone  (cytosol)
   Genes: 1169315.3.2589_56.peg

160. Sitagliptin M3 (Ether Glucuronide Conjugate Of A Hydroxylated Derivative) beta-glucuronidase
   H2O + Sitagliptin M3 (Ether Glucuronide Conjugate Of A Hydroxylated Derivative) -> D-glucuronate + Sitagliptin  (cytosol)
   Genes: 1169315.3.2589_56.peg

161. Sitagliptin M4 (N-Carbomyl Glucuronide Conjugate) beta-glucuronidase
   H2O + H+ + Sitagliptin M4 (N-Carbomyl Glucuronide Conjugate) -> CO2 + D-glucuronate + Sitagliptin  (cytosol)
   Genes: 1169315.3.2589_56.peg

162. S-4-Hydroxywarfarin Glucuronate beta-glucuronidase
   S-4-Hydroxywarfarin Glucuronate + H2O -> S-4-Hydroxywarfarin + D-glucuronate + 2 H+  (cytosol)
   Genes: 1169315.3.2589_56.peg

163. S-6-Hydroxywarfarin Glucuronate beta-glucuronidase
   S-6-Hydroxywarfarin Glucuronate + H2O -> S-6-Hydroxywarfarin + D-glucuronate + 2 H+  (cytosol)
   Genes: 1169315.3.2589_56.peg

164. N-(2-Methyl-3-Chlorophenyl)-Anthranilic Acid beta-glucuronidase
   H2O + N-(2-Methyl-3-Chlorophenyl)-Anthranilic Acid -> D-glucuronate + H+ + Tolfenamic Acid  (cytosol)
   Genes: 1169315.3.2589_56.peg

165. Troglitazone Glucuronide beta-glucuronidase
   H2O + Troglitazone Glucuronide -> D-glucuronate + Troglitazone  (cytosol)
   Genes: 1169315.3.2589_56.peg

166. NAD(P) transhydrogenase, periplasmatic, EC 1.6.1.1
   2 H+ [periplasm] + NADH [cytosol] + NADP+ [cytosol] -> 2 H+ [cytosol] + NAD+ [cytosol] + NADPH [cytosol]

167. N-(2-Hydroxymethyl-3-Chlorophenyl)-Anthranilic Acid beta-glucuronidase
   H2O + N-(2-Hydroxymethyl-3-Chlorophenyl)-Anthranilic Acid -> D-glucuronate + H+ + Tolfenamic Acid 2  (cytosol)
   Genes: 1169315.3.2589_56.peg

168. N-(2-Hydroxymethyl-3-Chloro-4-Hydroxyphenyl)-Anthranilic Acid beta-glucuronidase
   H2O + N-(2-Hydroxymethyl-3-Chloro-4-Hydroxyphenyl)-Anthranilic Acid -> D-glucuronate + H+ + Tolfenamic Acid 2A  (cytosol)
   Genes: 1169315.3.2589_56.peg

169. N-(2-Formyl-3-Chlorophenyl) Anthranilic Acid beta-glucuronidase
   H2O + N-(2-Formyl-3-Chlorophenyl) Anthranilic Acid -> D-glucuronate + H+ + Tolfenamic Acid 3  (cytosol)
   Genes: 1169315.3.2589_56.peg

170. Tolfenamic Acid M4A beta-glucuronidase
   H2O + Tolfenamic Acid M4A -> D-glucuronate + H+ + Tolfenamic Acid 1A  (cytosol)
   Genes: 1169315.3.2589_56.peg

171. N-(2-Methyl-3- Chloro-4-Hydroxyphenyl)-Anthranilic Acid beta-glucuronidase
   H2O + N-(2-Methyl-3- Chloro-4-Hydroxyphenyl)-Anthranilic Acid -> D-glucuronate + H+ + Tolfenamic Acid 1A  (cytosol)
   Genes: 1169315.3.2589_56.peg

172. Tolfenamic Acid M5A beta-glucuronidase
   H2O + Tolfenamic Acid M5A -> D-glucuronate + Tolfenamic Acid 1B  (cytosol)
   Genes: 1169315.3.2589_56.peg

173. Tolfenamic Acid M5B beta-glucuronidase
   H2O + Tolfenamic Acid M5B -> D-glucuronate + N-(2-Methyl-3-Chloro-5-Hydroxyphenyl)-Anthranilic Acid  (cytosol)
   Genes: 1169315.3.2589_56.peg

174. N-(2-Methyl-3-Chloro-5-Hydroxyphenyl)-Anthranilic Acid beta-glucuronidase
   H2O + N-(2-Methyl-3-Chloro-5-Hydroxyphenyl)-Anthranilic Acid -> D-glucuronate + H+ + Tolfenamic Acid 1B  (cytosol)
   Genes: 1169315.3.2589_56.peg

175. N-(2-Carboxy-3-Chlorophenyl)-Anthranilic Acid beta-glucuronidase
   H2O + N-(2-Carboxy-3-Chlorophenyl)-Anthranilic Acid -> D-glucuronate + H+ + Tolfenamic Acid 4  (cytosol)
   Genes: 1169315.3.2589_56.peg

176. N-(2-Methyl-3-Chloro-4-Metoxyphenyl)-Anthranilic Acid beta-glucuronidase
   H2O + N-(2-Methyl-3-Chloro-4-Metoxyphenyl)-Anthranilic Acid -> D-glucuronate + H+ + Tolfenamic Acid 1X  (cytosol)
   Genes: 1169315.3.2589_56.peg

177. Telmisartan Glucuronide beta-glucuronidase
   H2O + Telmisartan Glucuronide -> D-glucuronate + H+ + Telmisartan  (cytosol)
   Genes: 1169315.3.2589_56.peg

178. Tolcapone N-Acetyl Amino Glucuronide beta-glucuronidase
   H2O + Tolcapone N-Acetyl Amino Glucuronide -> D-glucuronate + Tolcapone N-Acetyl Amino Metabolite  (cytosol)
   Genes: 1169315.3.2589_56.peg

179. Tolcapone Amine Glucuronide beta-glucuronidase
   H2O + Tolcapone Amine Glucuronide -> D-glucuronate + Tolcapone Amine Derivative  (cytosol)
   Genes: 1169315.3.2589_56.peg

180. Tolcapone 3-Beta-D-Glucuronide beta-glucuronidase
   H2O + Tolcapone 3-Beta-D-Glucuronide -> D-glucuronate + Tolcapone  (cytosol)
   Genes: 1169315.3.2589_56.peg

181. Tempol 1-O-Glucuronide And 4-O-Glucoside beta-glucuronidase
   H2O + Tempol 1-O-Glucuronide And 4-O-Glucoside -> D-glucuronate + H+ + Tempol 4-O-Glucoside  (cytosol)
   Genes: 1169315.3.2589_56.peg

182. Tempol 4-O-Glucuronide beta-glucuronidase
   H2O + Tempol 4-O-Glucuronide -> D-glucuronate + H+ + Tempol Hydroxylamine  (cytosol)
   Genes: 1169315.3.2589_56.peg

183. thiomethyl-sulphoxide-acetaminophen-glucuronide beta-glucuronidase
   H2O + thiomethyl-sulphoxide-acetaminophen-glucuronide -> D-glucuronate + thiomethyl-sulphoxide-conjugate-acetaminophen  (cytosol)
   Genes: 1169315.3.2589_56.peg

184. Eltrombopag M3 (Glucuronide Conjugate) beta-glucuronidase
   2 S-Adenosyl-L-homocysteine + Eltrombopag M3 (Glucuronide Conjugate) + 4 H+ + 2 NADH -> 2 S-Adenosyl-L-methionine + D-glucuronate + 2 NAD+ + Sb-611855 (Intermediate Of M3)  (cytosol)
   Genes: 1169315.3.2589_56.peg

185. glucuronide-conjugate of 3-methoxy-acetaminophen beta-glucuronidase
   S-Adenosyl-L-methionine + glucuronide-conjugate of 3-methoxy-acetaminophen + H2O -> 3-methoxy-acetaminophen + S-Adenosyl-L-homocysteine + D-glucuronate + H+  (cytosol)
   Genes: 1169315.3.2589_56.peg